1095685.4 (emmamglass/PATHGENN): Glucosinolate biosynthesis
Organism: Neisseria meningitidis M7124
6 reactions and 1 gene.
The model file names no subsystems; reactions are grouped by the subsystem or pathway that their identifiers have in BiGG, VMH, KEGG or MetaCyc, so a group may be only a fragment of its pathway.
Identifiers like nmd:NMBG2136_1153 are KEGG genes, often of other species, which seem to stand in for this genome's matching genes.

1. 2-(2'-methylthio)ethylmalate hydroxymutase (rxn13975_c), EC 5.4.4.-
   2-(2'-Methylthio)ethylmalate ⇌ 3-(2'-Methylthio)ethylmalate  (cytosol)
   Genes: nmd:NMBG2136_1153

2. 2-(3'-methylthio)heptylmalate hydroxymutase (rxn14156_c), EC 5.4.4.-
   2-(7'-Methylthio)heptylmalate ⇌ 3-(7'-Methylthio)heptylmalate  (cytosol)
   Genes: nmd:NMBG2136_1153

3. 2-(3'-methylthio)butylmalate hydroxymutase (rxn14059_c), EC 5.4.4.-
   2-(4'-Methylthio)butylmalate ⇌ 3-(4'-Methylthio)butylmalate  (cytosol)
   Genes: nmd:NMBG2136_1153

4. 2-(3'-methylthio)pentylmalate hydroxymutase (rxn14278_c), EC 5.4.4.-
   2-(5'-Methylthio)pentylmalate ⇌ 3-(5'-Methylthio)pentylmalate  (cytosol)
   Genes: nmd:NMBG2136_1153

5. 2-(3'-methylthio)hexylmalate hydroxymutase (rxn13995_c), EC 5.4.4.-
   2-(6'-Methylthio)hexylmalate ⇌ 3-(6'-Methylthio)hexylmalate  (cytosol)
   Genes: nmd:NMBG2136_1153

6. 2-(3'-methylthio)propylmalate hydroxymutase (rxn14248_c), EC 5.4.4.-
   2-(3'-Methylthio)propylmalate ⇌ 3-(3'-Methylthio)propylmalate  (cytosol)
   Genes: nmd:NMBG2136_1153